A KEGG organism pathway
Organism: Streptococcus pneumoniae P1031 (serotype 1) (Prokaryotes > Bacteria > Bacilli > Streptococcus)
Projected from a reference pathway through KEGG orthologs, so not all of it need apply to this organism.

Reaction sequence 1 (genes listed for only part of it):
1) D-Glucose 1-phosphate => dTDP-glucose. dTTP + D-Glucose 1-phosphate <=> Diphosphate + dTDP-glucose (R02328, EC 2.7.7.24). Catalysed by glucose-1-phosphate thymidylyltransferase: rfbA (SPP_0398).
2) dTDP-glucose => dTDP-4-oxo-6-deoxy-D-glucose. dTDP-glucose <=> dTDP-4-oxo-6-deoxy-D-glucose + H2O (R06513, EC 4.2.1.46). Catalysed by dTDP-glucose 4,6-dehydratase: rfbB (SPP_0400).
3) dTDP-4-oxo-6-deoxy-D-glucose <=> dTDP-4-dehydro-beta-L-rhamnose (R06514, EC 5.1.3.13). Catalysed by dTDP-4-dehydrorhamnose 3,5-epimerase: SPP_0399.
4) dTDP-4-dehydro-beta-L-rhamnose => dTDP-L-rhamnose. Reaction R02777. No gene is listed for this step.

Further reactions:
* D-Glucose 1-phosphate <=> D-Glucose 6-phosphate (R08639, EC 5.4.2.2). Catalysed by phosphoglucomutase: SPP_1518.
* 1D-myo-Inositol 3-phosphate => myo-Inositol. 1D-myo-Inositol 3-phosphate + H2O <=> myo-Inositol + Orthophosphate (R01187, EC 3.1.3.25). Catalysed by myo-inositol-1(or 4)-monophosphatase: SPP_1422.
* D-Glucose => D-Glucose 6-phosphate. ATP + D-Glucose <=> ADP + D-Glucose 6-phosphate (R00299, EC 2.7.1.2). Catalysed by glucokinase: SPP_0689.

Compounds on the reference map, across all species:
D-Glucose; D-Glucose 6-phosphate; D-Glucose 1-phosphate; myo-Inositol; Streptomycin; dTDP-4-dehydro-beta-L-rhamnose; 2,4,6/3,5-Pentahydroxycyclohexanone; dTDP-glucose; Streptidine 6-phosphate; Streptomycin 6-phosphate; 1-Amino-1-deoxy-scyllo-inositol; Dihydrostreptomycin 6-phosphate; 1-Amino-1-deoxy-scyllo-inositol 4-phosphate; 1-Guanidino-1-deoxy-scyllo-inositol 4-phosphate; 1D-1-Guanidino-3-amino-1,3-dideoxy-scyllo-inositol; dTDP-L-rhamnose; dTDP-L-dihydrostreptose; 1D-myo-Inositol 3-phosphate; 1-Guanidino-1-deoxy-scyllo-inositol; 1D-1-Guanidino-1-deoxy-3-dehydro-scyllo-inositol; O-(1->4)-alpha-L-Dihydrostreptosyl-streptidine 6-phosphate; NDP-N-methyl-L-glucosamine; N1-Amidinostreptamine 6-phosphate; dTDP-4-oxo-6-deoxy-D-glucose

This pathway is Streptomycin biosynthesis - Streptococcus pneumoniae P1031 (serotype 1).
KEGG pathway spp00521
Class: Metabolism > Biosynthesis of other secondary metabolites

Streptomycin is an aminocyclitol-aminoglycoside antibiotic produced by Streptomyces griseus. Streptomycin consists of aminocyclitol (streptidine), 6-deoxyhexose (streptose), and N-methyl-L-glucosamine moieties, which are formed by independent biosynthetic pathways. All of the moieties are derived from D-glucose. The streptidine moiety is synthesized via myo-inositol, which is then oxidized at C-1 and transaminated to give scyllo-inosamine. After phosphorylation, the compound is transamidinated by arginine. The same procedure is repeated at the C-3 position. The streptose moiety is made from D-glucose via a dTDP-glucose pathway. The exact biosynthetic route for the N-methyl-L-glucosamine moiety is unknown, though the biosynthetic gene cluster have been proposed.

Related pathways:
* Polyketide sugar unit biosynthesis
